Aliivibrio_salmonicida_A_A25_bc69__testmultiplegenomes_RAST_fbamodel_SEED_model (TheMEMOLab/SalmonMicrobialGenomeAtlas_SMGA): Reactions with no subsystem (part 3 of 3)
Organism: Aliivibrio salmonicida
305 reactions and 259 genes.

202. CDP-diacylglycerol synthetase (n-C16:0) (rxn08309_c0), EC 2.7.7.41
   CTP + 1,2-dihexadecanoyl-sn-glycerol 3-phosphate -> PPi + H+ + CDP-1,2-dihexadecanoylglycerol  (cytosol_0)
   Genes: Aliivibrio_salmonicida_A_A25_bc69__testmultiplegenomes.RAST.CDS.2257

203. Undecaprenyl-diphospho-N-acetylmuramoyl-(N-acetylglucosamine)- (rxn03406_c0), EC 6.3.1.2
   ATP + NH3 + Undecaprenyl-diphospho-N-acetylmuramoyl-(N-acetylglucosamine)-L-alanyl-D-glutamyl-L-lysyl-D-alanyl-D-alanine -> ADP + Phosphate + H+ + Undecaprenyl-diphospho-N-acetylmuramoyl-(N-acetylglucosamine)-L-alanyl-D-glutaminyl-L-lysyl-D-alanyl-D-alanine  (cytosol_0)
   Genes: Aliivibrio_salmonicida_A_A25_bc69__testmultiplegenomes.RAST.CDS.90

204. 11-methyl-3-hydroxy-dodecanoyl-ACP hydro-lyase (rxn05398_c0), EC 4.2.1.0
   11-methyl-3-hydroxy-dodecanoyl-ACP <-> H2O + 11-methyl-trans-dodec-2-enoyl-ACP  (cytosol_0)
   Genes: Aliivibrio_salmonicida_A_A25_bc69__testmultiplegenomes.RAST.CDS.1455 or Aliivibrio_salmonicida_A_A25_bc69__testmultiplegenomes.RAST.CDS.2251

205. 6-methyl-3-hydroxy-octanoyl-ACP hydro-lyase (rxn05365_c0), EC 4.2.1.0
   6-methyl-3-hydroxy-octanoyl-ACP <-> H2O + 6-methyl-trans-oct-2-enoyl-ACP  (cytosol_0)
   Genes: Aliivibrio_salmonicida_A_A25_bc69__testmultiplegenomes.RAST.CDS.1455

206. RNA transcription (rxn13784_c0)
   -> RNA transcription  (cytosol_0)
   Genes: Aliivibrio_salmonicida_A_A25_bc69__testmultiplegenomes.RAST.CDS.877 and Aliivibrio_salmonicida_A_A25_bc69__testmultiplegenomes.RAST.CDS.2536 and Aliivibrio_salmonicida_A_A25_bc69__testmultiplegenomes.RAST.CDS.2850 and Aliivibrio_salmonicida_A_A25_bc69__testmultiplegenomes.RAST.CDS.483 and (Aliivibrio_salmonicida_A_A25_bc69__testmultiplegenomes.RAST.CDS.2688 or Aliivibrio_salmonicida_A_A25_bc69__testmultiplegenomes.RAST.CDS.2687) and (Aliivibrio_salmonicida_A_A25_bc69__testmultiplegenomes.RAST.CDS.2688 or Aliivibrio_salmonicida_A_A25_bc69__testmultiplegenomes.RAST.CDS.2687) and Aliivibrio_salmonicida_A_A25_bc69__testmultiplegenomes.RAST.CDS.2371 and Aliivibrio_salmonicida_A_A25_bc69__testmultiplegenomes.RAST.CDS.229

207. 3-hydroxyacyl-[acyl-carrier-protein] dehydratase (n-C12:1) (rxn07976_c0), EC 4.2.1.61
   (R)-3-hydroxy-cis-dodec-5-enoyl-[acyl-carrier protein] <-> H2O + trans-3-cis-5-dodecenoyl-[acyl-carrier protein]  (cytosol_0)
   Genes: Aliivibrio_salmonicida_A_A25_bc69__testmultiplegenomes.RAST.CDS.1455 or Aliivibrio_salmonicida_A_A25_bc69__testmultiplegenomes.RAST.CDS.2251

208. murein D,D-carboxypeptidase (murein5p4p) (periplasm) (rxn08893_c0), EC 3.4.16.4
   H2O + two linked disacharide pentapeptide and tetrapeptide murein units (uncrosslinked, middle of chain) <-> D-Alanine + two linked disacharide tetrapeptide murein units (uncrosslinked, middle of chain)  (cytosol_0)
   Genes: Aliivibrio_salmonicida_A_A25_bc69__testmultiplegenomes.RAST.CDS.471 or Aliivibrio_salmonicida_A_A25_bc69__testmultiplegenomes.RAST.CDS.759

209. UDP-N-acetylmuramoyl-L-alanyl-D-gamma-glutamyl-meso-2,6-diaminopimelate-D-alanine L,D-carboxypeptidase (rxn09359_c0)
   H2O + UDP-N-acetylmuramoyl-L-alanyl-D-gamma-glutamyl-meso-2,6-diaminopimelate-D-alanine <-> D-Alanine + UDP-N-acetylmuramoyl-L-alanyl-D-gamma-glutamyl-meso-2-6-diaminopimelate  (cytosol_0)
   Genes: Aliivibrio_salmonicida_A_A25_bc69__testmultiplegenomes.RAST.CDS.3225 or Aliivibrio_salmonicida_A_A25_bc69__testmultiplegenomes.RAST.CDS.3224

210. murein D,D-carboxypeptidase (murein5px4p) (periplasm) (rxn08890_c0), EC 3.4.16.4
   H2O + two disacharide linked murein units, pentapeptide crosslinked tetrapeptide (A2pm->D-ala) (middle of chain) <-> D-Alanine + two disacharide linked murein units, tetrapeptide corsslinked tetrapeptide (A2pm->D-ala) (middle of chain)  (cytosol_0)
   Genes: Aliivibrio_salmonicida_A_A25_bc69__testmultiplegenomes.RAST.CDS.471 or Aliivibrio_salmonicida_A_A25_bc69__testmultiplegenomes.RAST.CDS.759

211. 3-hydroxyacyl-[acyl-carrier-protein] dehydratase (n-C18:1) (rxn07980_c0), EC 4.2.1.61
   (R)-3-hydroxy-cis-vacc-11-enoyl-[acyl-carrier protein] <-> H2O + trans-3-cis-11-vacceoyl-[acyl-carrier protein]  (cytosol_0)
   Genes: Aliivibrio_salmonicida_A_A25_bc69__testmultiplegenomes.RAST.CDS.1455

212. 14-methyl-3-hydroxy-hexa-decanoyl-ACP hydro-lyase (rxn05381_c0), EC 4.2.1.0
   14-methyl-3-hydroxy-hexa-decanoyl-ACP <-> H2O + 14-methyl-trans-hexa-dec-2-enoyl-ACP  (cytosol_0)
   Genes: Aliivibrio_salmonicida_A_A25_bc69__testmultiplegenomes.RAST.CDS.2251 or Aliivibrio_salmonicida_A_A25_bc69__testmultiplegenomes.RAST.CDS.1455

213. aldehyde dehydrogenase (aminoacetaldehyde, NAD) (rxn05735_c0)
   H2O + NAD + Aminoacetaldehyde -> NADH + Glycine + 2 H+  (cytosol_0)
   Genes: Aliivibrio_salmonicida_A_A25_bc69__testmultiplegenomes.RAST.CDS.1685 or Aliivibrio_salmonicida_A_A25_bc69__testmultiplegenomes.RAST.CDS.898 or Aliivibrio_salmonicida_A_A25_bc69__testmultiplegenomes.RAST.CDS.130

214. Acetyl-CoA:maltose O-acetyltransferase (rxn01133_c0), EC 2.3.1.79
   Acetyl-CoA + Maltose -> CoA + Acetyl-maltose  (cytosol_0)
   Genes: Aliivibrio_salmonicida_A_A25_bc69__testmultiplegenomes.RAST.CDS.1392

215. aminopeptidase (rxn12643_c0), EC 3.4.13.18
   H2O + Ala-Leu -> L-Alanine + L-Leucine  (cytosol_0)
   Genes: Aliivibrio_salmonicida_A_A25_bc69__testmultiplegenomes.RAST.CDS.2263 or Aliivibrio_salmonicida_A_A25_bc69__testmultiplegenomes.RAST.CDS.4075 or Aliivibrio_salmonicida_A_A25_bc69__testmultiplegenomes.RAST.CDS.1465 or Aliivibrio_salmonicida_A_A25_bc69__testmultiplegenomes.RAST.CDS.399 or Aliivibrio_salmonicida_A_A25_bc69__testmultiplegenomes.RAST.CDS.615

216. 15-methyl-3-hydroxy-hexa-decanoyl-ACP hydro-lyase (rxn05406_c0), EC 4.2.1.0
   15-methyl-3-hydroxy-hexa-decanoyl-ACP <-> H2O + 15-methyl-trans-hexa-dec-2-enoyl-ACP  (cytosol_0)
   Genes: Aliivibrio_salmonicida_A_A25_bc69__testmultiplegenomes.RAST.CDS.1455 or Aliivibrio_salmonicida_A_A25_bc69__testmultiplegenomes.RAST.CDS.2251

217. FACOAL170(anteiso) (rxn05251_c0), EC 6.2.1.3
   ATP + CoA + fa12 -> PPi + AMP + fa12coa  (cytosol_0)
   Genes: Aliivibrio_salmonicida_A_A25_bc69__testmultiplegenomes.RAST.CDS.519 or Aliivibrio_salmonicida_A_A25_bc69__testmultiplegenomes.RAST.CDS.2539 or Aliivibrio_salmonicida_A_A25_bc69__testmultiplegenomes.RAST.CDS.2547 or Aliivibrio_salmonicida_A_A25_bc69__testmultiplegenomes.RAST.CDS.869

218. Protein biosynthesis (rxn13782_c0)
   -> Protein biosynthesis  (cytosol_0)
   Genes: (Aliivibrio_salmonicida_A_A25_bc69__testmultiplegenomes.RAST.CDS.117 and Aliivibrio_salmonicida_A_A25_bc69__testmultiplegenomes.RAST.CDS.204 and Aliivibrio_salmonicida_A_A25_bc69__testmultiplegenomes.RAST.CDS.1531 and Aliivibrio_salmonicida_A_A25_bc69__testmultiplegenomes.RAST.CDS.1554 and Aliivibrio_salmonicida_A_A25_bc69__testmultiplegenomes.RAST.CDS.1553 and Aliivibrio_salmonicida_A_A25_bc69__testmultiplegenomes.RAST.CDS.2851 and Aliivibrio_salmonicida_A_A25_bc69__testmultiplegenomes.RAST.CDS.461 and Aliivibrio_salmonicida_A_A25_bc69__testmultiplegenomes.RAST.CDS.211 and Aliivibrio_salmonicida_A_A25_bc69__testmultiplegenomes.RAST.CDS.203 and Aliivibrio_salmonicida_A_A25_bc69__testmultiplegenomes.RAST.CDS.208 and Aliivibrio_salmonicida_A_A25_bc69__testmultiplegenomes.RAST.CDS.216 and Aliivibrio_salmonicida_A_A25_bc69__testmultiplegenomes.RAST.CDS.217 and Aliivibrio_salmonicida_A_A25_bc69__testmultiplegenomes.RAST.CDS.487 and Aliivibrio_salmonicida_A_A25_bc69__testmultiplegenomes.RAST.CDS.210 and Aliivibrio_salmonicida_A_A25_bc69__testmultiplegenomes.RAST.CDS.2595 and Aliivibrio_salmonicida_A_A25_bc69__testmultiplegenomes.RAST.CDS.230 and Aliivibrio_salmonicida_A_A25_bc69__testmultiplegenomes.RAST.CDS.2505 and Aliivibrio_salmonicida_A_A25_bc69__testmultiplegenomes.RAST.CDS.228 and Aliivibrio_salmonicida_A_A25_bc69__testmultiplegenomes.RAST.CDS.213 and Aliivibrio_salmonicida_A_A25_bc69__testmultiplegenomes.RAST.CDS.2593 and Aliivibrio_salmonicida_A_A25_bc69__testmultiplegenomes.RAST.CDS.214 and Aliivibrio_salmonicida_A_A25_bc69__testmultiplegenomes.RAST.CDS.2019 and Aliivibrio_salmonicida_A_A25_bc69__testmultiplegenomes.RAST.CDS.2030 and Aliivibrio_salmonicida_A_A25_bc69__testmultiplegenomes.RAST.CDS.219 and Aliivibrio_salmonicida_A_A25_bc69__testmultiplegenomes.RAST.CDS.464 and Aliivibrio_salmonicida_A_A25_bc69__testmultiplegenomes.RAST.CDS.1912 and Aliivibrio_salmonicida_A_A25_bc69__testmultiplegenomes.RAST.CDS.225 and Aliivibrio_salmonicida_A_A25_bc69__testmultiplegenomes.RAST.CDS.2184 and Aliivibrio_salmonicida_A_A25_bc69__testmultiplegenomes.RAST.CDS.1867 and Aliivibrio_salmonicida_A_A25_bc69__testmultiplegenomes.RAST.CDS.200 and Aliivibrio_salmonicida_A_A25_bc69__testmultiplegenomes.RAST.CDS.2554 and Aliivibrio_salmonicida_A_A25_bc69__testmultiplegenomes.RAST.CDS.538 and Aliivibrio_salmonicida_A_A25_bc69__testmultiplegenomes.RAST.CDS.118 and Aliivibrio_salmonicida_A_A25_bc69__testmultiplegenomes.RAST.CDS.2814 and Aliivibrio_salmonicida_A_A25_bc69__testmultiplegenomes.RAST.CDS.1606 and (Aliivibrio_salmonicida_A_A25_bc69__testmultiplegenomes.RAST.CDS.2568 or Aliivibrio_salmonicida_A_A25_bc69__testmultiplegenomes.RAST.CDS.3842) and Aliivibrio_salmonicida_A_A25_bc69__testmultiplegenomes.RAST.CDS.206 and Aliivibrio_salmonicida_A_A25_bc69__testmultiplegenomes.RAST.CDS.220 and Aliivibrio_salmonicida_A_A25_bc69__testmultiplegenomes.RAST.CDS.2690 and Aliivibrio_salmonicida_A_A25_bc69__testmultiplegenomes.RAST.CDS.1993 and Aliivibrio_salmonicida_A_A25_bc69__testmultiplegenomes.RAST.CDS.207 and Aliivibrio_salmonicida_A_A25_bc69__testmultiplegenomes.RAST.CDS.246 and Aliivibrio_salmonicida_A_A25_bc69__testmultiplegenomes.RAST.CDS.2592 and Aliivibrio_salmonicida_A_A25_bc69__testmultiplegenomes.RAST.CDS.205 and Aliivibrio_salmonicida_A_A25_bc69__testmultiplegenomes.RAST.CDS.844 and Aliivibrio_salmonicida_A_A25_bc69__testmultiplegenomes.RAST.CDS.1532 and Aliivibrio_salmonicida_A_A25_bc69__testmultiplegenomes.RAST.CDS.245 and Aliivibrio_salmonicida_A_A25_bc69__testmultiplegenomes.RAST.CDS.2533 and Aliivibrio_salmonicida_A_A25_bc69__testmultiplegenomes.RAST.CDS.221 and Aliivibrio_salmonicida_A_A25_bc69__testmultiplegenomes.RAST.CDS.218 and Aliivibrio_salmonicida_A_A25_bc69__testmultiplegenomes.RAST.CDS.2504 and Aliivibrio_salmonicida_A_A25_bc69__testmultiplegenomes.RAST.CDS.983 and Aliivibrio_salmonicida_A_A25_bc69__testmultiplegenomes.RAST.CDS.767 and Aliivibrio_salmonicida_A_A25_bc69__testmultiplegenomes.RAST.CDS.223 and Aliivibrio_salmonicida_A_A25_bc69__testmultiplegenomes.RAST.CDS.2692 and Aliivibrio_salmonicida_A_A25_bc69__testmultiplegenomes.RAST.CDS.8 and Aliivibrio_salmonicida_A_A25_bc69__testmultiplegenomes.RAST.CDS.7 and Aliivibrio_salmonicida_A_A25_bc69__testmultiplegenomes.RAST.CDS.226 and Aliivibrio_salmonicida_A_A25_bc69__testmultiplegenomes.RAST.CDS.212 and Aliivibrio_salmonicida_A_A25_bc69__testmultiplegenomes.RAST.CDS.227 and Aliivibrio_salmonicida_A_A25_bc69__testmultiplegenomes.RAST.CDS.397 and Aliivibrio_salmonicida_A_A25_bc69__testmultiplegenomes.RAST.CDS.449 and Aliivibrio_salmonicida_A_A25_bc69__testmultiplegenomes.RAST.CDS.199 and Aliivibrio_salmonicida_A_A25_bc69__testmultiplegenomes.RAST.CDS.222 and Aliivibrio_salmonicida_A_A25_bc69__testmultiplegenomes.RAST.CDS.1556 and Aliivibrio_salmonicida_A_A25_bc69__testmultiplegenomes.RAST.CDS.209 and (Aliivibrio_salmonicida_A_A25_bc69__testmultiplegenomes.RAST.CDS.2262 or Aliivibrio_salmonicida_A_A25_bc69__testmultiplegenomes.RAST.CDS.3965) and Aliivibrio_salmonicida_A_A25_bc69__testmultiplegenomes.RAST.CDS.523 and Aliivibrio_salmonicida_A_A25_bc69__testmultiplegenomes.RAST.CDS.215 and Aliivibrio_salmonicida_A_A25_bc69__testmultiplegenomes.RAST.CDS.541 and Aliivibrio_salmonicida_A_A25_bc69__testmultiplegenomes.RAST.CDS.621) or Aliivibrio_salmonicida_A_A25_bc69__testmultiplegenomes.RAST.CDS.2245 or Aliivibrio_salmonicida_A_A25_bc69__testmultiplegenomes.RAST.CDS.1971 or Aliivibrio_salmonicida_A_A25_bc69__testmultiplegenomes.RAST.CDS.2693 or Aliivibrio_salmonicida_A_A25_bc69__testmultiplegenomes.RAST.CDS.2689

219. fatty-acid-CoA thioesterase (tetradecenoate) (rxn08442_c0)
   H2O + Tetradecenoyl-CoA -> CoA + 2 H+ + tetradecenoate  (cytosol_0)
   Genes: Aliivibrio_salmonicida_A_A25_bc69__testmultiplegenomes.RAST.CDS.1012

220. 3-hydroxyacyl-[acyl-carrier-protein] dehydratase (n-C16:1) (rxn07978_c0), EC 4.2.1.61
   (R)-3-hydroxy-cis-palm-9-eoyl-[acyl-carrier protein] <-> H2O + trans-3-cis-9-palmitoleoyl-[acyl-carrier protein]  (cytosol_0)
   Genes: Aliivibrio_salmonicida_A_A25_bc69__testmultiplegenomes.RAST.CDS.1455

221. aldehyde dehydrogenase (glyoxylate, NAD) (rxn05734_c0)
   H2O + NAD + Glyoxalate <-> NADH + 2 H+ + Oxalate  (cytosol_0)
   Genes: Aliivibrio_salmonicida_A_A25_bc69__testmultiplegenomes.RAST.CDS.1685 or Aliivibrio_salmonicida_A_A25_bc69__testmultiplegenomes.RAST.CDS.898 or Aliivibrio_salmonicida_A_A25_bc69__testmultiplegenomes.RAST.CDS.130

222. D-Mannitol-1-phosphate:NAD+ 5-oxidoreductase (rxn00546_c0), EC 1.1.1.17
   NAD + D-mannitol-1-phosphate <-> NADH + H+ + D-fructose-6-phosphate  (cytosol_0)
   Genes: Aliivibrio_salmonicida_A_A25_bc69__testmultiplegenomes.RAST.CDS.2641

223. D glucose 6 phosphate aldose ketose isomerase (rxn00558_c0), EC 5.3.1.9
   D-glucose-6-phosphate <-> D-fructose-6-phosphate  (cytosol_0)
   Genes: Aliivibrio_salmonicida_A_A25_bc69__testmultiplegenomes.RAST.CDS.271

224. D mannose 6 phosphate aldose ketose isomerase (rxn00559_c0), EC 5.3.1.8
   D-mannose-6-phosphate <-> D-fructose-6-phosphate  (cytosol_0)
   Genes: Aliivibrio_salmonicida_A_A25_bc69__testmultiplegenomes.RAST.CDS.3724 or Aliivibrio_salmonicida_A_A25_bc69__testmultiplegenomes.RAST.CDS.3888 or Aliivibrio_salmonicida_A_A25_bc69__testmultiplegenomes.RAST.CDS.1502 or Aliivibrio_salmonicida_A_A25_bc69__testmultiplegenomes.RAST.CDS.3736 or Aliivibrio_salmonicida_A_A25_bc69__testmultiplegenomes.RAST.CDS.3725 or Aliivibrio_salmonicida_A_A25_bc69__testmultiplegenomes.RAST.CDS.2867

225. N-Acetyl-D-glucosamine(anhydrous)N-Acetylmuramyl-tripeptide amidase (rxn08073_c0)
   H2O + N-Acetyl-D-glucosamine(anhydrous)N-Acetylmuramyl-tripeptide <-> L-alanine-D-glutamate-meso-2,6-diaminoheptanedioate + N-Acetyl-D-glucosamine(anhydrous)N-Acetylmuramic acid  (cytosol_0)
   Genes: Aliivibrio_salmonicida_A_A25_bc69__testmultiplegenomes.RAST.CDS.2468 or Aliivibrio_salmonicida_A_A25_bc69__testmultiplegenomes.RAST.CDS.2609

226. anhydrous-N-Acetylmuramyl-tripeptide amidase (rxn08123_c0)
   H2O + 1,6-anhydrous-N-Acetylmuramyl-tripeptide <-> L-alanine-D-glutamate-meso-2,6-diaminoheptanedioate + 1,6-anhydrous-N-Acetylmuramate  (cytosol_0)
   Genes: Aliivibrio_salmonicida_A_A25_bc69__testmultiplegenomes.RAST.CDS.2468 or Aliivibrio_salmonicida_A_A25_bc69__testmultiplegenomes.RAST.CDS.2609

227. 1,6-anhydrous-N-Acetylmuramate kinase (rxn08136_c0)
   H2O + ATP + 1,6-anhydrous-N-Acetylmuramate -> ADP + MurNAc 6-phosphate  (cytosol_0)
   Genes: Aliivibrio_salmonicida_A_A25_bc69__testmultiplegenomes.RAST.CDS.3113

228. anhydrous-N-Acetylmuramyl-tetrapeptide amidase (rxn08124_c0)
   H2O + 1,6-anhydrous-N-Acetylmuramyl-tetrapeptide <-> L-alanine-D-glutamate-meso-2,6-diaminoheptanedioate-D-alanine + 1,6-anhydrous-N-Acetylmuramate  (cytosol_0)
   Genes: Aliivibrio_salmonicida_A_A25_bc69__testmultiplegenomes.RAST.CDS.2468 or Aliivibrio_salmonicida_A_A25_bc69__testmultiplegenomes.RAST.CDS.2609

229. UDP-N-acetylmuramate:L-alanyl-gamma-D-glutamyl-meso-diaminopimelate-D-alanine ligase (rxn09360_c0)
   ATP + UDP-MurNAc + L-alanine-D-glutamate-meso-2,6-diaminoheptanedioate-D-alanine -> ADP + Phosphate + H+ + UDP-N-acetylmuramoyl-L-alanyl-D-gamma-glutamyl-meso-2,6-diaminopimelate-D-alanine  (cytosol_0)
   Genes: Aliivibrio_salmonicida_A_A25_bc69__testmultiplegenomes.RAST.CDS.232

230. isohexadecanoyl-Diacylglycerol kinase (rxn10258_c0), EC 2.7.1.107
   ATP + 1,2-Diisohexadecanoyl-sn-glycerol -> ADP + 1,2-diisohexadecanoyl-sn-glycerol 3-phosphate  (cytosol_0)
   Genes: Aliivibrio_salmonicida_A_A25_bc69__testmultiplegenomes.RAST.CDS.413

231. isohexadecanoyl-phosphatidate cytidylyltransferase (rxn10225_c0), EC 2.7.7.41
   CTP + 1,2-diisohexadecanoyl-sn-glycerol 3-phosphate -> PPi + H+ + CDP-1,2-diisohexadecanoylglycerol  (cytosol_0)
   Genes: Aliivibrio_salmonicida_A_A25_bc69__testmultiplegenomes.RAST.CDS.2257

232. Lysophospholipase L2 (2-acylglycerophosphoglycerol, n-C14:1) (rxn08847_c0), EC 3.1.1.5
   H2O + 2-Acyl-sn-glycero-3-phosphoglycerol tetradec-7-enoyl -> H+ + Glycerophosphoglycerol + tetradecenoate  (cytosol_0)
   Genes: (Aliivibrio_salmonicida_A_A25_bc69__testmultiplegenomes.RAST.CDS.3757 or Aliivibrio_salmonicida_A_A25_bc69__testmultiplegenomes.RAST.CDS.3784) or (Aliivibrio_salmonicida_A_A25_bc69__testmultiplegenomes.RAST.CDS.2755 or Aliivibrio_salmonicida_A_A25_bc69__testmultiplegenomes.RAST.CDS.1714)

233. diacylglycerol kinase (n-C18:0) (rxn08299_c0), EC 2.7.1.107
   ATP + 1,2-Diacyl-sn-glycerol dioctadecanoyl -> ADP + 1,2-dioctadecanoyl-sn-glycerol 3-phosphate  (cytosol_0)
   Genes: Aliivibrio_salmonicida_A_A25_bc69__testmultiplegenomes.RAST.CDS.413

234. CDP-diacylglycerol synthetase (n-C18:0) (rxn08311_c0), EC 2.7.7.41
   CTP + 1,2-dioctadecanoyl-sn-glycerol 3-phosphate -> PPi + H+ + CDP-1,2-dioctadecanoylglycerol  (cytosol_0)
   Genes: Aliivibrio_salmonicida_A_A25_bc69__testmultiplegenomes.RAST.CDS.2257

235. 3-Phospho-D-glyceroyl phosphate phosphohydrolase (rxn01103_c0), EC 3.6.1.7
   H2O + 1,3-Bisphospho-D-glycerate -> Phosphate + H+ + 3-Phosphoglycerate  (cytosol_0)
   Genes: Aliivibrio_salmonicida_A_A25_bc69__testmultiplegenomes.RAST.CDS.1127

236. Arbutin 6-phosphate glucohydrolase (rxn08025_c0), EC 3.2.1.86
   H2O + Arbutin-6P <-> D-glucose-6-phosphate + Quinol  (cytosol_0)
   Genes: Aliivibrio_salmonicida_A_A25_bc69__testmultiplegenomes.RAST.CDS.3845 or Aliivibrio_salmonicida_A_A25_bc69__testmultiplegenomes.RAST.CDS.3844 or Aliivibrio_salmonicida_A_A25_bc69__testmultiplegenomes.RAST.CDS.595

237. 13-methyl-3-hydroxy-tetra-decanoyl-ACP hydro-lyase (rxn05402_c0), EC 4.2.1.0
   13-methyl-3-hydroxy-tetra-decanoyl-ACP <-> H2O + 13-methyl-trans-tetra-dec-2-enoyl-ACP  (cytosol_0)
   Genes: Aliivibrio_salmonicida_A_A25_bc69__testmultiplegenomes.RAST.CDS.1455

238. 6 phospho beta glucosidase (rxn09992_c0)
   H2O + Salicin-6P -> D-glucose-6-phosphate + Saligenin  (cytosol_0)
   Genes: Aliivibrio_salmonicida_A_A25_bc69__testmultiplegenomes.RAST.CDS.595 or Aliivibrio_salmonicida_A_A25_bc69__testmultiplegenomes.RAST.CDS.3844 or Aliivibrio_salmonicida_A_A25_bc69__testmultiplegenomes.RAST.CDS.3845

239. isoheptadecanoyl-Diacylglycerol kinase (rxn10253_c0), EC 2.7.1.107
   ATP + 1,2-Diisoheptadecanoyl-sn-glycerol <-> ADP + 1,2-diisoheptadecanoyl-sn-glycerol 3-phosphate  (cytosol_0)
   Genes: Aliivibrio_salmonicida_A_A25_bc69__testmultiplegenomes.RAST.CDS.413

240. isoheptadecanoyl-phosphatidate cytidylyltransferase (rxn10220_c0), EC 2.7.7.41
   CTP + 1,2-diisoheptadecanoyl-sn-glycerol 3-phosphate -> PPi + H+ + CDP-1,2-diisoheptadecanoylglycerol  (cytosol_0)
   Genes: Aliivibrio_salmonicida_A_A25_bc69__testmultiplegenomes.RAST.CDS.2257

241. 3-hydroxyacyl-[acyl-carrier-protein] dehydratase (n-C18:0) (rxn07979_c0), EC 4.2.1.61
   R-3-Hydroxyoctadecanoyl-acyl-carrierprotein- <-> H2O + trans-octadec-2-enoyl-[acyl-carrier protein]  (cytosol_0)
   Genes: Aliivibrio_salmonicida_A_A25_bc69__testmultiplegenomes.RAST.CDS.2251

242. 10-methyl-3-hydroxy-dodecanoyl-ACP hydro-lyase (rxn05373_c0), EC 4.2.1.0
   10-methyl-3-hydroxy-dodecanoyl-ACP <-> H2O + 10-methyl-trans-dodec-2-enoyl-ACP  (cytosol_0)
   Genes: Aliivibrio_salmonicida_A_A25_bc69__testmultiplegenomes.RAST.CDS.2251 or Aliivibrio_salmonicida_A_A25_bc69__testmultiplegenomes.RAST.CDS.1455

243. 3-Oxooctodecanoyl-ACP:malonyl-[acyl-carrier-protein] C-acyltransferase (decarboxylating) (rxn05460_c0), EC 2.3.1.0
   hexadecanoyl-acp + Malonyl-acyl-carrierprotein- -> CO2 + ACP + 3-Oxooctodecanoyl-ACP  (cytosol_0)
   Genes: Aliivibrio_salmonicida_A_A25_bc69__testmultiplegenomes.RAST.CDS.878 or (Aliivibrio_salmonicida_A_A25_bc69__testmultiplegenomes.RAST.CDS.2013 or Aliivibrio_salmonicida_A_A25_bc69__testmultiplegenomes.RAST.CDS.860) or Aliivibrio_salmonicida_A_A25_bc69__testmultiplegenomes.RAST.CDS.1976 or Aliivibrio_salmonicida_A_A25_bc69__testmultiplegenomes.RAST.CDS.1988

244. 3-Hydroxyoctodecanoyl-ACP:NADP+ oxidoreductase (rxn05461_c0), EC 1.1.1.0
   NADPH + H+ + 3-Oxooctodecanoyl-ACP <-> NADP + 3-Hydroxyoctodecanoyl-ACP  (cytosol_0)
   Genes: Aliivibrio_salmonicida_A_A25_bc69__testmultiplegenomes.RAST.CDS.2015

245. trans-Octodec-2-enoyl-ACP hydro-lyase (rxn05462_c0), EC 4.2.1.0
   3-Hydroxyoctodecanoyl-ACP <-> H2O + trans-Octodec-2-enoyl-ACP  (cytosol_0)
   Genes: Aliivibrio_salmonicida_A_A25_bc69__testmultiplegenomes.RAST.CDS.2251

246. rxn04132 (rxn04132_c0)
   H2O + 5-Hydroxyisourate -> CO2 + H+ + (R)-Allantoin  (cytosol_0)
   Genes: unknown gene

247. nitric oxide, NAD(P)H2:oxygen oxidoreductase (rxn03990_c0), EC 1.14.12.17
   NADH + 2 O2 + 2 NO -> NAD + H+ + 2 Nitrate  (cytosol_0)
   Genes: Aliivibrio_salmonicida_A_A25_bc69__testmultiplegenomes.RAST.CDS.2599

248. anteisopentadecanoyl-Diacylglycerol kinase (rxn10257_c0), EC 2.7.1.107
   ATP + 1,2-Dianteisopentadecanoyl-sn-glycerol <-> ADP + 1,2-dianteisopentadecanoyl-sn-glycerol 3-phosphate  (cytosol_0)
   Genes: Aliivibrio_salmonicida_A_A25_bc69__testmultiplegenomes.RAST.CDS.413

249. anteisopentadecanoyl-phosphatidate cytidylyltransferase (rxn10224_c0), EC 2.7.7.41
   CTP + 1,2-dianteisopentadecanoyl-sn-glycerol 3-phosphate -> PPi + H+ + CDP-1,2-dianteisopentadecanoylglycerol  (cytosol_0)
   Genes: Aliivibrio_salmonicida_A_A25_bc69__testmultiplegenomes.RAST.CDS.2257

250. 9-methyl-3-hydroxy-decanoyl-ACP hydro-lyase (rxn05394_c0), EC 4.2.1.0
   9-methyl-3-hydroxy-decanoyl-ACP <-> H2O + 9-methyl-trans-dec-2-enoyl-ACP  (cytosol_0)
   Genes: Aliivibrio_salmonicida_A_A25_bc69__testmultiplegenomes.RAST.CDS.1455

251. Lysophospholipase L2 (2-acylglycerophosphoethanolamine, n-C14:1) (rxn08840_c0), EC 3.1.1.5
   H2O + 2-Acyl-sn-glycero-3-phosphoethanolamine tetradec-7-enoyl -> H+ + Glycerophosphoethanolamine + tetradecenoate  (cytosol_0)
   Genes: (Aliivibrio_salmonicida_A_A25_bc69__testmultiplegenomes.RAST.CDS.3784 or Aliivibrio_salmonicida_A_A25_bc69__testmultiplegenomes.RAST.CDS.3757) or (Aliivibrio_salmonicida_A_A25_bc69__testmultiplegenomes.RAST.CDS.2755 or Aliivibrio_salmonicida_A_A25_bc69__testmultiplegenomes.RAST.CDS.1714)

252. FACOAL140(ISO) (rxn05247_c0), EC 6.2.1.3
   ATP + CoA + fa1 -> PPi + AMP + fa1coa  (cytosol_0)
   Genes: Aliivibrio_salmonicida_A_A25_bc69__testmultiplegenomes.RAST.CDS.2547 or Aliivibrio_salmonicida_A_A25_bc69__testmultiplegenomes.RAST.CDS.869 or Aliivibrio_salmonicida_A_A25_bc69__testmultiplegenomes.RAST.CDS.519 or Aliivibrio_salmonicida_A_A25_bc69__testmultiplegenomes.RAST.CDS.2539

253. nitric oxide, NADPH2:oxygen oxidoreductase (rxn03991_c0), EC 1.14.12.17
   NADPH + 2 O2 + 2 NO -> NADP + H+ + 2 Nitrate  (cytosol_0)
   Genes: Aliivibrio_salmonicida_A_A25_bc69__testmultiplegenomes.RAST.CDS.2599

254. PPTT (rxn03892_c0), EC 2.5.1.-, 2.5.1.33
   Isopentenyldiphosphate + pendp -> PPi + H+ + all-trans-Hexaprenyl diphosphate  (cytosol_0)
   Genes: Aliivibrio_salmonicida_A_A25_bc69__testmultiplegenomes.RAST.CDS.244

255. trans-hexaprenyltranstransferase (rxn03891_c0), EC 2.5.1.-, 2.5.1.30
   Isopentenyldiphosphate + all-trans-Hexaprenyl diphosphate -> PPi + H+ + all-trans-Heptaprenyl diphosphate  (cytosol_0)
   Genes: Aliivibrio_salmonicida_A_A25_bc69__testmultiplegenomes.RAST.CDS.244

256. FACOAL170(ISO) (rxn05252_c0), EC 6.2.1.3
   ATP + CoA + fa11 -> PPi + AMP + fa11coa  (cytosol_0)
   Genes: Aliivibrio_salmonicida_A_A25_bc69__testmultiplegenomes.RAST.CDS.869 or Aliivibrio_salmonicida_A_A25_bc69__testmultiplegenomes.RAST.CDS.2547 or Aliivibrio_salmonicida_A_A25_bc69__testmultiplegenomes.RAST.CDS.2539 or Aliivibrio_salmonicida_A_A25_bc69__testmultiplegenomes.RAST.CDS.519

257. 4-methyl-3-hydroxy-hexanoyl-ACP hydro-lyase (rxn05361_c0), EC 4.2.1.0
   4-methyl-3-hydroxy-hexanoyl-ACP <-> H2O + 4-methyl-trans-hex-2-enoyl-ACP  (cytosol_0)
   Genes: Aliivibrio_salmonicida_A_A25_bc69__testmultiplegenomes.RAST.CDS.2251 or Aliivibrio_salmonicida_A_A25_bc69__testmultiplegenomes.RAST.CDS.1455

258. FACOAL150(ISO) (rxn05249_c0), EC 6.2.1.3
   ATP + CoA + fa3 -> PPi + AMP + fa3coa  (cytosol_0)
   Genes: Aliivibrio_salmonicida_A_A25_bc69__testmultiplegenomes.RAST.CDS.2539 or Aliivibrio_salmonicida_A_A25_bc69__testmultiplegenomes.RAST.CDS.519 or Aliivibrio_salmonicida_A_A25_bc69__testmultiplegenomes.RAST.CDS.869 or Aliivibrio_salmonicida_A_A25_bc69__testmultiplegenomes.RAST.CDS.2547

259. Lysophospholipase L2 (2-acylglycerophosphotidate, n-C14:1) (rxn08819_c0), EC 3.1.1.5
   H2O + 2-tetradec-7-enoyl-sn-glycerol 3-phosphate -> 2 H+ + Glycerol-3-phosphate + tetradecenoate  (cytosol_0)
   Genes: (Aliivibrio_salmonicida_A_A25_bc69__testmultiplegenomes.RAST.CDS.3757 or Aliivibrio_salmonicida_A_A25_bc69__testmultiplegenomes.RAST.CDS.3784) or (Aliivibrio_salmonicida_A_A25_bc69__testmultiplegenomes.RAST.CDS.1714 or Aliivibrio_salmonicida_A_A25_bc69__testmultiplegenomes.RAST.CDS.2755)

260. murein D,D-endopeptidase (murein4px4px4p) (periplasm) (rxn08898_c0)
   H2O + three disacharide linked murein units (tetrapeptide crosslinked tetrapeptide (A2pm->D-ala) & tetrapeptide corsslinked tetrapeptide (A2pm->D-ala)) (middle of chain) <-> three disacharide linked murein units (tetrapeptide crosslinked tetrapeptide (A2pm->D-ala), one uncrosslinked tetrapaptide) (middle of chain)  (cytosol_0)
   Genes: Aliivibrio_salmonicida_A_A25_bc69__testmultiplegenomes.RAST.CDS.471 or Aliivibrio_salmonicida_A_A25_bc69__testmultiplegenomes.RAST.CDS.759

261. diacylglycerol kinase (n-C12:0) (rxn08294_c0), EC 2.7.1.107
   ATP + 1,2-Diacyl-sn-glycerol didodecanoyl -> ADP + 1,2-didodecanoyl-sn-glycerol 3-phosphate  (cytosol_0)
   Genes: Aliivibrio_salmonicida_A_A25_bc69__testmultiplegenomes.RAST.CDS.413

262. CDP-diacylglycerol synthetase (n-C12:0) (rxn08306_c0), EC 2.7.7.41
   CTP + 1,2-didodecanoyl-sn-glycerol 3-phosphate -> PPi + H+ + CDP-1,2-didodecanoylglycerol  (cytosol_0)
   Genes: Aliivibrio_salmonicida_A_A25_bc69__testmultiplegenomes.RAST.CDS.2257

263. nucleoside-triphosphatase (XTP) (rxn09012_c0), EC 3.6.1.-, 3.6.1.15
   H2O + XTP -> Phosphate + H+ + XDP  (cytosol_0)
   Genes: Aliivibrio_salmonicida_A_A25_bc69__testmultiplegenomes.RAST.CDS.549

264. Gp4G hydrolase (rxn08667_c0)
   H2O + GppppG <-> 2 GDP  (cytosol_0)
   Genes: Aliivibrio_salmonicida_A_A25_bc69__testmultiplegenomes.RAST.CDS.252

265. 6 phospho beta D glucosyl 1 4 D glucose 6 phosphoglucohydrolase (rxn00608_c0), EC 3.2.1.86
   H2O + cellobiose 6-phoshate -> D-Glucose + D-glucose-6-phosphate  (cytosol_0)
   Genes: Aliivibrio_salmonicida_A_A25_bc69__testmultiplegenomes.RAST.CDS.3845 or Aliivibrio_salmonicida_A_A25_bc69__testmultiplegenomes.RAST.CDS.3844 or Aliivibrio_salmonicida_A_A25_bc69__testmultiplegenomes.RAST.CDS.595

266. Amylomaltase (maltohexaose) (rxn08129_c0), EC 2.4.1.25
   Maltose + Maltohexaose <-> D-Glucose + Maltoheptaose  (cytosol_0)
   Genes: Aliivibrio_salmonicida_A_A25_bc69__testmultiplegenomes.RAST.CDS.4281 or Aliivibrio_salmonicida_A_A25_bc69__testmultiplegenomes.RAST.CDS.4282

267. Undecaprenyl-diphospho-N-acetylmuramoyl-(N-acetylglucosamine)- (rxn03409_c0), EC 6.3.1.2
   ATP + NH3 + Undecaprenyl-diphospho-N-acetylmuramoyl--N-acetylglucosamine-L-ala-D-glu-meso-2-6-diaminopimeloyl-D-ala-D-ala -> ADP + Phosphate + H+ + Undecaprenyl-diphospho-N-acetylmuramoyl-(N-acetylglucosamine)-L-alanyl-D-glutaminyl-meso-2,6-diaminopimeloyl-D-alanyl-D-alanine  (cytosol_0)
   Genes: Aliivibrio_salmonicida_A_A25_bc69__testmultiplegenomes.RAST.CDS.90

268. rxn04133 (rxn04133_c0)
   H2O + 5-Hydroxyisourate -> CO2 + H+ + Allantoin  (cytosol_0)
   Genes: unknown gene

269. Maltodextrin phosphorylase (maltohexaose) (rxn08942_c0)
   Phosphate + Maltohexaose <-> Glucose-1-phosphate + Maltopentaose  (cytosol_0)
   Genes: Aliivibrio_salmonicida_A_A25_bc69__testmultiplegenomes.RAST.CDS.4280

270. Maltodextrin phosphorylase (maltopentaose) (rxn08941_c0)
   Phosphate + Maltopentaose <-> Glucose-1-phosphate + Maltotetraose  (cytosol_0)
   Genes: Aliivibrio_salmonicida_A_A25_bc69__testmultiplegenomes.RAST.CDS.4280

271. 3-hydroxyacyl-[acyl-carrier-protein] dehydratase (n-C14:1) (rxn07977_c0), EC 4.2.1.61
   (R)-3-hydroxy-cis-myristol-7-eoyl-[acyl-carrier protein] <-> H2O + trans-3-cis-7-myristoleoyl-[acyl-carrier protein]  (cytosol_0)
   Genes: Aliivibrio_salmonicida_A_A25_bc69__testmultiplegenomes.RAST.CDS.2251 or Aliivibrio_salmonicida_A_A25_bc69__testmultiplegenomes.RAST.CDS.1455

272. Cystathionine L-homocysteine-lyase (deaminating) (rxn00950_c0), EC 4.4.1.8
   H2O + Cystathionine -> NH3 + Pyruvate + Homocysteine  (cytosol_0)
   Genes: Aliivibrio_salmonicida_A_A25_bc69__testmultiplegenomes.RAST.CDS.1582

273. UTP pyruvate 2 O phosphotransferase (rxn00460_c0), EC 2.7.1.40
   Pyruvate + UTP -> UDP + Phosphoenolpyruvate + H+  (cytosol_0)
   Genes: Aliivibrio_salmonicida_A_A25_bc69__testmultiplegenomes.RAST.CDS.3106 or Aliivibrio_salmonicida_A_A25_bc69__testmultiplegenomes.RAST.CDS.3107 or Aliivibrio_salmonicida_A_A25_bc69__testmultiplegenomes.RAST.CDS.2541

274. CTP pyruvate 2 O phosphotransferase (rxn00411_c0), EC 2.7.1.40
   Pyruvate + CTP -> Phosphoenolpyruvate + H+ + CDP  (cytosol_0)
   Genes: Aliivibrio_salmonicida_A_A25_bc69__testmultiplegenomes.RAST.CDS.2541 or Aliivibrio_salmonicida_A_A25_bc69__testmultiplegenomes.RAST.CDS.3107 or Aliivibrio_salmonicida_A_A25_bc69__testmultiplegenomes.RAST.CDS.3106

275. 4-amino-2-methyl-5-phosphomethylpyrimidine synthetase (rxn08131_c0)
   H2O + NAD + AIR <-> NADH + 2 Formate + 4 H+ + 4-Amino-5-phosphomethyl-2-methylpyrimidine  (cytosol_0)
   Genes: Aliivibrio_salmonicida_A_A25_bc69__testmultiplegenomes.RAST.CDS.24

276. isotetradecanoyl-Diacylglycerol kinase (rxn10255_c0), EC 2.7.1.107
   ATP + 1,2-Diisotetradecanoyl-sn-glycerol <-> ADP + 1,2-diisotetradecanoyl-sn-glycerol 3-phosphate  (cytosol_0)
   Genes: Aliivibrio_salmonicida_A_A25_bc69__testmultiplegenomes.RAST.CDS.413

277. isotetradecanoyl-phosphatidate cytidylyltransferase (rxn10222_c0), EC 2.7.7.41
   CTP + 1,2-diisotetradecanoyl-sn-glycerol 3-phosphate -> PPi + H+ + CDP-1,2-diisotetradecanoylglycerol  (cytosol_0)
   Genes: Aliivibrio_salmonicida_A_A25_bc69__testmultiplegenomes.RAST.CDS.2257

278. Nucleoside triphosphate pyrophosphorylase (dttp) (rxn09014_c0), EC 3.6.1.-
   H2O + TTP -> PPi + 2 H+ + dTMP  (cytosol_0)
   Genes: Aliivibrio_salmonicida_A_A25_bc69__testmultiplegenomes.RAST.CDS.2362

279. Ferrocytochrome-c:hydrogen-peroxide oxidoreductase (rxn00014_c0), EC 1.11.1.5
   2 H2O + 2 Cytochrome c3+ -> H2O2 + 2 H+ + 2 Cytochrome c2+  (cytosol_0)
   Genes: Aliivibrio_salmonicida_A_A25_bc69__testmultiplegenomes.RAST.CDS.3409 or Aliivibrio_salmonicida_A_A25_bc69__testmultiplegenomes.RAST.CDS.2321

280. diacylglycerol kinase (n-C14:0) (rxn08295_c0), EC 2.7.1.107
   ATP + 1,2-Diacyl-sn-glycerol ditetradecanoyl -> ADP + 1,2-ditetradecanoyl-sn-glycerol 3-phosphate  (cytosol_0)
   Genes: Aliivibrio_salmonicida_A_A25_bc69__testmultiplegenomes.RAST.CDS.413

281. (S)-2-Aceto-2-hydroxybutanoate pyruvate-lyase (carboxylating) (rxn03194_c0), EC 2.2.1.6
   2-Oxobutyrate + 2-Hydroxyethyl-ThPP <-> TPP + 2-Aceto-2-hydroxybutanoate  (cytosol_0)
   Genes: (Aliivibrio_salmonicida_A_A25_bc69__testmultiplegenomes.RAST.CDS.2828 or Aliivibrio_salmonicida_A_A25_bc69__testmultiplegenomes.RAST.CDS.2546) and (Aliivibrio_salmonicida_A_A25_bc69__testmultiplegenomes.RAST.CDS.2545 or Aliivibrio_salmonicida_A_A25_bc69__testmultiplegenomes.RAST.CDS.2829)

282. 4-(phosphonooxy)threonine:NAD oxidoreductase (rxn11663_c0), EC 1.1.1.262
   NAD + 4-(Phosphonooxy)-threonine -> NADH + CO2 + 3-Amino-2-oxopropyl phosphate  (cytosol_0)
   Genes: Aliivibrio_salmonicida_A_A25_bc69__testmultiplegenomes.RAST.CDS.254

283. diacylglycerol kinase (n-C16:1) (rxn08298_c0), EC 2.7.1.107
   ATP + 1,2-Diacyl-sn-glycerol dihexadec-9-enoyl -> ADP + 1,2-dihexadec-9-enoyl-sn-glycerol 3-phosphate  (cytosol_0)
   Genes: Aliivibrio_salmonicida_A_A25_bc69__testmultiplegenomes.RAST.CDS.413

284. CDP-diacylglycerol synthetase (n-C16:1) (rxn08310_c0), EC 2.7.7.41
   CTP + 1,2-dihexadec-9-enoyl-sn-glycerol 3-phosphate -> PPi + H+ + CDP-1,2-dihexadec-9-enoylglycerol  (cytosol_0)
   Genes: Aliivibrio_salmonicida_A_A25_bc69__testmultiplegenomes.RAST.CDS.2257

285. rxn42230_c0, EC 2.5.1.17
   2 ATP + Reduced-Flavoproteins + 2 Cbi(II) <-> 3 H+ + 2 Triphosphate + 2 Adenosyl cobinamide + Oxidized-Flavoproteins  (cytosol_0)
   Genes: Aliivibrio_salmonicida_A_A25_bc69__testmultiplegenomes.RAST.CDS.3512 or (Aliivibrio_salmonicida_A_A25_bc69__testmultiplegenomes.RAST.CDS.3851 or Aliivibrio_salmonicida_A_A25_bc69__testmultiplegenomes.RAST.CDS.3852 or Aliivibrio_salmonicida_A_A25_bc69__testmultiplegenomes.RAST.CDS.2026)

286. Triphosphate phosphohydrolase (rxn00106_c0), EC 3.6.1.1, 3.6.1.25
   H2O + Triphosphate -> Phosphate + PPi + 2 H+  (cytosol_0)
   Genes: Aliivibrio_salmonicida_A_A25_bc69__testmultiplegenomes.RAST.CDS.2521

287. adenylate kinase (Inorganic triphosphate) (rxn10052_c0)
   AMP + Triphosphate <-> ADP + PPi  (cytosol_0)
   Genes: Aliivibrio_salmonicida_A_A25_bc69__testmultiplegenomes.RAST.CDS.804

288. RXN-13329 (rxn23589_c0)
   NH3 + Glyoxalate -> H2O + Iminoglycine  (cytosol_0)
   Genes: unknown gene

289. cyclic bis(3->5')diguanylate 3-guanylylhydrolase (rxn14146_c0), EC 3.1.4.52
   H2O + cdiGMP <-> H+ + 5'-Phosphoguanylyl(3'->5')guanosine  (cytosol_0)
   Genes: Aliivibrio_salmonicida_A_A25_bc69__testmultiplegenomes.RAST.CDS.85

290. enterobactin Fe(III) binding (spontaneous) (rxn08502_e0)
   Enterobactin + fe3 -> Fe-enterochlin  (extracellular_0)
   Genes: unknown gene

291. LPS heptose kinase I (LPS core synthesis) (rxn08708_c0)
   heptosyl-heptosyl-kdo2-lipidA + ATP -> ADP + 4 H+ + phospho-heptosyl-heptosyl-kdo2-lipidA  (cytosol_0)
   Genes: unknown gene

292. heptosyltransferase III (LPS core synthesis) (rxn08712_c0)
   ADP-L-glycero-D-manno-heptose + phospho-heptosyl-heptosyl-kdo2-lipidA -> heptosyl-phospho-heptosyl-heptosyl-kdo2-lipidA + ADP  (cytosol_0)
   Genes: unknown gene

293. LPS heptose kinase II (LPS core synthesis) (rxn08709_c0)
   heptosyl-phospho-heptosyl-heptosyl-kdo2-lipidA + ATP -> phospho-heptosyl-phospho-heptosyl-heptosyl-kdo2-lipidA + ADP + H+  (cytosol_0)
   Genes: unknown gene

294. 3-deoxy-D-manno-octulosonic acid transferase III (LPS core biosynthesis) (rxn08954_c0)
   phospho-heptosyl-phospho-heptosyl-heptosyl-kdo2-lipidA + CMP-KDO -> kdo-phospho-heptosyl-phospho-heptosyl-heptosyl-kdo2-lipidA + H+ + CMP  (cytosol_0)
   Genes: unknown gene

295. rhamnosyltransferase I (LPS core biosynthesis) (rxn09225_c0)
   4 H+ + kdo-phospho-heptosyl-phospho-heptosyl-heptosyl-kdo2-lipidA + dTDP-rhamnose -> inner core oligosaccharide lipid A + dTDP  (cytosol_0)
   Genes: unknown gene

296. glucosyltransferase I (LPS core synthesis) (rxn08618_c0)
   UDP-glucose + inner core oligosaccharide lipid A -> glucosyl-inner core oligosaccharide lipid A + 4 H+ + UDP  (cytosol_0)
   Genes: unknown gene

297. galactosyltransferase I (LPS core synthesis) (rxn08583_c0)
   glucosyl-inner core oligosaccharide lipid A + UDP-glucose -> galactosyl-glucosyl-inner core oligosaccharide lipid A + UDP  (cytosol_0)
   Genes: unknown gene

298. glucosyltransferase II (LPS core synthesis) (rxn08619_c0)
   UDP-glucose + galactosyl-glucosyl-inner core oligosaccharide lipid A -> glucosyl-galactosyl-glucosyl-inner core oligosaccharide lipid A + UDP  (cytosol_0)
   Genes: unknown gene

299. glucosyltransferase III (LPS core synthesis) (rxn08620_c0)
   UDP-glucose + glucosyl-galactosyl-glucosyl-inner core oligosaccharide lipid A -> glucosyl-glucosyl-galactosyl-glucosyl-inner core oligosaccharide lipid A + UDP  (cytosol_0)
   Genes: unknown gene

300. heptosyltransferase IV (LPS core synthesis) (rxn08713_c0)
   glucosyl-glucosyl-galactosyl-glucosyl-inner core oligosaccharide lipid A + ADP-L-glycero-D-manno-heptose -> ADP + core oligosaccharide lipid A  (cytosol_0)
   Genes: unknown gene

301. 2C methyl D erythritol 2 4 cyclodiphosphate dehydratase (rxn05293_c0)
   H+ + NADH + 2-C-methyl-D-erythritol2-4-cyclodiphosphate -> 1-Hydroxy-2-methyl-2-butenyl 4-diphosphate + NAD + H2O  (cytosol_0)
   Genes: unknown gene

302. biotin-carboxyl-carrier-protein:carbon-dioxide ligase (ADP-forming) (rxn06672_c0), EC 6.3.4.14
   ATP + H2CO3 + Holo-[carboxylase] -> ADP + Phosphate + H+ + Carboxybiotin-carboxyl-carrier protein  (cytosol_0)
   Genes: Aliivibrio_salmonicida_A_A25_bc69__testmultiplegenomes.RAST.CDS.2660 and Aliivibrio_salmonicida_A_A25_bc69__testmultiplegenomes.RAST.CDS.2698 and Aliivibrio_salmonicida_A_A25_bc69__testmultiplegenomes.RAST.CDS.2661

303. Acetyl-CoA:carbon-dioxide ligase (ADP-forming) (rxn06673_c0), EC 6.4.1.2
   Acetyl-CoA + Carboxybiotin-carboxyl-carrier protein -> Malonyl-CoA + Holo-[carboxylase]  (cytosol_0)
   Genes: Aliivibrio_salmonicida_A_A25_bc69__testmultiplegenomes.RAST.CDS.2246 and Aliivibrio_salmonicida_A_A25_bc69__testmultiplegenomes.RAST.CDS.883

304. reduced riboflavin NAD plus oxidoreductase (rxn08521_c0), EC 1.5.1.30, 1.5.1.41
   NADH + 2 H+ + Riboflavin <-> NAD + Reduced riboflavin  (cytosol_0)
   Genes: Aliivibrio_salmonicida_A_A25_bc69__testmultiplegenomes.RAST.CDS.53

305. reduced-riboflavin:NADP+ oxidoreductase (rxn03976_c0), EC 1.5.1.30, 1.5.1.41
   NADP + Reduced riboflavin <-> NADPH + 2 H+ + Riboflavin  (cytosol_0)
   Genes: Aliivibrio_salmonicida_A_A25_bc69__testmultiplegenomes.RAST.CDS.53